salb_target_model_sco (kaist-sbml/gem): Pentose phosphate pathway
Organism: an organism or community that the file does not name
4 reactions and 3 genes.

1. Deoxyribokinase
   ADP + 2-Deoxy-D-ribose 5-phosphate + H+ <-> ATP + Deoxyribose  (cytoplasm)
   Genes: XNR_RS24005

2. sedoheptulose-7-phosphate:D-glyceraldehyde-3-phosphate glycolaldehyde transferase
   Sedoheptulose 7-phosphate + D-glyceraldehyde 3-phosphate <-> D-ribose 5-phosphate + D-Xylulose 5-phosphate  (cytoplasm)
   Genes: XNR_RS01205 or XNR_RS01200

3. ATP:D-ribose 5-phosphotransferase
   D-ribose 5-phosphate + ADP + H+ <-> D-Ribose + ATP  (cytoplasm)
   Genes: XNR_RS24005

4. beta-D-Fructose 6-phosphate:D-glyceraldehyde-3-phosphate glycolaldehyde transferase
   D-Erythrose 4-phosphate + D-Xylulose 5-phosphate <-> D-glyceraldehyde 3-phosphate + beta-D-fructofuranose 6-phosphate(2-)  (cytoplasm)
   Genes: XNR_RS01205 or XNR_RS01200